Starch and sucrose metabolism in Streptococcus suis (strain GZ1)
Subsystem of Path2Models BMID000000142704, a genome-scale metabolic model of Streptococcus suis (strain GZ1). It holds 23 reactions and 23 genes.
The model assigns no subsystems; reactions are grouped by the KEGG pathway of their KEGG reaction, so a group may be only a fragment of its pathway. Arrows are two-way because the pipeline did not curate directions.

1. alpha-D-Glucose 6-phosphate ketol-isomerase (MNXR35757_i), EC 5.3.1.9
   beta-D-fructofuranose 6-phosphate(2-) <-> alpha-D-glucose 6-phosphate(2-)  (intracellular)
   Genes: SSGZ1_1862
   KEGG R02740

2. alpha-D-Glucose 1-phosphate 1,6-phosphomutase (MNXR34277_i), EC 5.4.2.10, 5.4.2.2, 5.4.2.5, 5.4.2.6, 5.4.2.8
   alpha-D-glucose 6-phosphate(2-) <-> alpha-D-glucose 1-phosphate(2-)  (intracellular)
   Genes: SSGZ1_0675
   KEGG R00959

3. UTP:alpha-D-glucose-1-phosphate uridylyltransferase (MNXR37123_i), EC 2.7.7.9
   H(+) + diphosphate(3-) + UDP-D-glucose(2-) <-> H(+) + UTP (3-) + alpha-D-glucose 1-phosphate(2-)  (intracellular)
   Genes: SSGZ1_1852
   KEGG R00289

4. ATP:alpha-D-glucose-1-phosphate adenylyltransferase (MNXR33815_i), EC 2.7.7.27
   H(+) + ATP + alpha-D-glucose 1-phosphate(2-) <-> diphosphate(3-) + ADP-D-glucose  (intracellular)
   Genes: SSGZ1_0895 or SSGZ1_0896
   KEGG R00948

5. ADP-glucose:1,4-alpha-D-glucan 4-alpha-D-glucosyltransferase (MNXR59368_i), EC 2.4.1.21
   linear maltodextrin + ADP <-> ADP-D-glucose + linear maltodextrin  (intracellular)
   Genes: SSGZ1_0897
   KEGG R02421, R06049

6. 1,4-alpha-D-Glucan:1,4-alpha-D-glucan 6-alpha-D-(1,4-alpha-D-glucano)-transferase (MNXR59322_i), EC 2.4.1.18
   linear maltodextrin <-> starch  (intracellular)
   Genes: SSGZ1_0898
   KEGG R02110, R06186

7. 1,4-alpha-D-Glucan:orthophosphate alpha-D-glucosyltransferase (MNXR59323_i), EC 2.4.1.1
   linear maltodextrin + alpha-D-glucose 1-phosphate(2-) <-> starch + phosphate  (intracellular)
   Genes: SSGZ1_0350 or SSGZ1_1279
   KEGG R02111, R06185

8. 1,4-alpha-D-Glucan:1,4-alpha-D-glucan 4-alpha-D-glycosyltransferase (MNXR59801_i), EC 2.4.1.25
   maltose <-> D-glucopyranose + linear maltodextrin  (intracellular)
   Genes: SSGZ1_0349 or SSGZ1_1935
   KEGG R05196, R06069

9. alpha,alpha-Trehalose-6-phosphate phosphoglucohydrolase (MNXR55962_i), EC 3.2.1.122, 3.2.1.93
   H2O + alpha,alpha-trehalose 6-phosphate(2-) <-> D-glucopyranose + beta-D-glucose 6-phosphate(2-)  (intracellular)
   Genes: SSGZ1_0211
   KEGG R00837, R06113

10. sucrose:phosphate alpha-D-glucosyltransferase (MNXR34806_i), EC 2.4.1.7
   sucrose + phosphate <-> beta-D-fructofuranose + alpha-D-glucose 1-phosphate(2-)  (intracellular)
   Genes: SSGZ1_1386
   KEGG R00803, R06034

11. ATP:D-fructose 6-phosphotransferase (MNXR35952_i), EC 2.7.1.1, 2.7.1.4
   H(+) + ADP + beta-D-fructofuranose 6-phosphate(2-) <-> beta-D-fructofuranose + ATP  (intracellular)
   Genes: SSGZ1_1637
   KEGG R00760, R00867

12. Sucrose 6-phosphate fructohydrolase (MNXR57585_i), EC 3.2.1.26, 3.2.1.-
   H2O + Sucrose 6-phosphate <-> beta-D-fructofuranose + alpha-D-glucose 6-phosphate(2-)  (intracellular)
   Genes: SSGZ1_1186 or SSGZ1_1639
   KEGG R03921

13. ATP:alpha-D-glucose 6-phosphotransferase (MNXR14890_i), EC 2.7.1.1, 2.7.1.2
   H(+) + alpha-D-glucose 6-phosphate(2-) + ADP <-> ATP + alpha-D-glucose  (intracellular)
   Genes: SSGZ1_0812
   KEGG R01786

14. sucrose alpha-glucohydrolase (MNXR11052_i), EC 3.2.1.20, 3.2.1.21, 3.2.1.22, 3.2.1.26, 3.2.1.48
   sucrose + H2O <-> beta-D-fructofuranose + alpha-D-glucose  (intracellular)
   Genes: SSGZ1_1186 or SSGZ1_1639
   KEGG R00802, R06088

15. D-Glucoside glucohydrolase (MNXR59493_i), EC 3.2.1.21
   H2O + D-glucoside <-> a primary alcohol + alpha-D-glucose  (intracellular)
   Genes: SSGZ1_1948 or SSGZ1_1950
   KEGG R03527

16. beta-D-glucuronoside glucuronosohydrolase (MNXR59258_i), EC 3.2.1.31
   acceptor beta-D-glucuronoside + H2O <-> D-glucopyranuronate + a primary alcohol  (intracellular)
   Genes: SSGZ1_1023
   KEGG R01478

17. maltose glucohydrolase (MNXR14508_i), EC 3.2.1.20
   maltose + H2O <-> 2 alpha-D-glucose  (intracellular)
   Genes: SSGZ1_0349 or SSGZ1_1935
   KEGG R00028, R06084

18. alpha-D-Glucose 6-phosphate phosphohydrolase (MNXR14892_i), EC 3.1.3.9
   H2O + alpha-D-glucose 6-phosphate(2-) <-> phosphate + alpha-D-glucose  (intracellular)
   Genes: SSGZ1_0812
   KEGG R01788

19. cellobiose glucohydrolase (MNXR14507_i), EC 3.2.1.21
   H2O + cellobiose <-> 2 beta-D-glucose  (intracellular)
   Genes: SSGZ1_1948 or SSGZ1_1950
   KEGG R00026

20. 1,4-beta-D-Glucan glucohydrolase (MNXR35780_i), EC 3.2.1.21
   H2O + Cellulose <-> beta-D-glucose + Cellulose  (intracellular)
   Genes: SSGZ1_1948 or SSGZ1_1950
   KEGG R02887, R06077

21. protein-Npi-phospho-L-histidine:sugar phosphotransferase (MNXR59190_i), EC 2.7.1.69
   2 H(+) + Sucrose 6-phosphate + Protein histidine <-> sucrose + Protein N(pi)-phospho-L-histidine  (intracellular)
   Genes: SSGZ1_1638
   KEGG R00811

22. R02780 (MNXR15148_i), EC 2.7.1.69
   2 H(+) + alpha,alpha-trehalose 6-phosphate(2-) + Protein histidine <-> alpha,alpha-trehalose + Protein N(pi)-phospho-L-histidine  (intracellular)
   Genes: SSGZ1_0212 or SSGZ1_0353
   KEGG R02780, R06229

23. Protein-N(pai)-phosphohistidine:sugar N(pai)-phosphotransferase (MNXR15560_i), EC 2.7.1.69
   2 H(+) + maltose 6'-phosphate(2-) + Protein histidine <-> maltose + Protein N(pi)-phospho-L-histidine  (intracellular)
   Genes: SSGZ1_0353
   KEGG R04111, R06236